1307442.5 (emmamglass/PATHGENN): Ascorbate and aldarate metabolism
Organism: Fusobacterium hwasookii ChDC F174
7 reactions and 6 genes.
The model file names no subsystems; reactions are grouped by the subsystem or pathway that their identifiers have in BiGG, VMH, KEGG or MetaCyc, so a group may be only a fragment of its pathway.
Identifiers like fhw:RN87_05310 are KEGG genes, often of other species, which seem to stand in for this genome's matching genes.

- Glucurone + 2 H2O + NAD <=> D-Glucarate + NADH + 3 H+ in the cytosol. D-Glucuronolactone:NAD+ oxidoreductase (EC 1.2.1.3), encoded by fhw:RN87_05310.
- D-Glucarate <=> H2O + 5-Dehydro-4-deoxy-D-glucarate in the cytosol. D-Glucarate hydro-lyase (EC 4.2.1.40), encoded by fhw:RN87_10285.
- D-Glucarate <=> 2-Dehydro-3-deoxy-D-glucarate + H2O in the cytosol. D-glucarate hydro-lyase (EC 4.2.1.40), encoded by fhw:RN87_10285.
- D-Mucic acid => 5-Dehydro-4-deoxy-D-glucarate + H2O in the cytosol. D-galactarate hydro-lyase (EC 4.2.1.42), encoded by fhw:RN87_10305.
- L-Gulonolactone + H2O <=> Gulonate + H+ in the cytosol. L-Gulono-1,4-lactone lactonohydrolase (EC 3.1.1.17, 3.1.1.25), encoded by psl:Psta_4204.
- L-Ascorbate + Protein N-pros-phosphohistidine <=> L-Ascorbate 6-phosphate + Protein histidine in the cytosol. rxn07486 (EC 2.7.1.69), encoded by eav:EH197_03245.
- L-Ascorbate 6-phosphate + H2O <=> 3-keto-L-gulonate-6-phosphate in the cytosol. L-ascorbate 6-phosphate lactonase (EC 3.1.1.-), encoded by dzc:W909_18380.